Gvaginalis_draftGEM_v4 (V-Varga/Vaginomics__GEMs_MCMM): Phenylalanine, tyrosine and tryptophan biosynthesis
Organism: an organism or community that the file does not name
12 reactions and 19 genes.

1. L arogenate hydro lyase decarboxylating L phenylalanine forming (R00691), EC 4.2.1.51, 4.2.1.91
   L_Arogenate <-> H2O + CO2 + L_Phenylalanine  (system)
   Genes: Gvaginalis_WP_009994882.1 or HMPREF9231_0415
   Note: Included by getKEGGModelForOrganism (without HMMs)

2. L Phenylalanine 2 oxoglutarate aminotransferase (R00694), EC 2.6.1.1, 2.6.1.5, 2.6.1.57, 2.6.1.9
   2_Oxoglutarate + L_Phenylalanine <-> L_Glutamate + Phenylpyruvate  (system)
   Genes: Gvaginalis_WP_004138644.1 or Gvaginalis_WP_048653141.1 or HMPREF9231_0222 or HMPREF9231_1230
   Note: Included by getKEGGModelForOrganism (without HMMs)

3. L tyrosine 2 oxoglutarate aminotransferase (R00734), EC 2.6.1.1, 2.6.1.5, 2.6.1.57, 2.6.1.9
   2_Oxoglutarate + L_Tyrosine <-> L_Glutamate + 3 4 Hydroxyphenyl pyruvate  (system)
   Genes: Gvaginalis_WP_004138644.1 or Gvaginalis_WP_048653141.1 or HMPREF9231_0222 or HMPREF9231_1230
   Note: Included by getKEGGModelForOrganism (without HMMs)

4. prephenate NAD oxidoreductase decarboxylating (R01728), EC 1.3.1.12
   NAD + Prephenate <-> NADH + CO2 + H + 3 4 Hydroxyphenyl pyruvate  (system)
   Genes: Gvaginalis_WP_009994884.1 or HMPREF9231_0416
   Note: Included by getKEGGModelForOrganism (without HMMs)

5. prephenate hydro lyase decarboxylating phenylpyruvate forming (R01373), EC 4.2.1.51, 4.2.1.91
   Prephenate <-> H2O + CO2 + Phenylpyruvate  (system)
   Genes: Gvaginalis_WP_009994882.1 or HMPREF9231_0415
   Note: Included by getKEGGModelForOrganism (without HMMs)

6. Phosphoenolpyruvate D erythrose 4 phosphate C 1 carboxyvinyl transferase phosphate hydrolysing 2 carboxy 2 oxoethyl forming (R01826), EC 2.5.1.54
   H2O + Phosphoenolpyruvate + D Erythrose 4 phosphate <-> Orthophosphate + 2 Dehydro 3 deoxy D arabino heptonate 7 phosphate  (system)
   Genes: Gvaginalis_WP_009993789.1 or HMPREF9231_1207
   Note: Included by getKEGGModelForOrganism (without HMMs)

7. 2 Dehydro 3 deoxy D arabino heptonate 7 phosphate phosphate lyase cyclyzing (R03083), EC 4.2.3.4
   2 Dehydro 3 deoxy D arabino heptonate 7 phosphate <-> Orthophosphate + 3_Dehydroquinate  (system)
   Genes: Gvaginalis_WP_009994914.1 or HMPREF9231_0450
   Note: Included by getKEGGModelForOrganism (without HMMs)

8. 3 Dehydroquinate hydro lyase (R03084), EC 4.2.1.10
   3_Dehydroquinate <-> H2O + 3_Dehydroshikimate  (system)
   Genes: Gvaginalis_WP_009994916.1 or HMPREF9231_0451
   Note: Included by getKEGGModelForOrganism (without HMMs)

9. ATP shikimate 3 phosphotransferase (R02412), EC 2.7.1.71
   ATP + Shikimate <-> ADP + Shikimate 3 phosphate  (system)
   Genes: Gvaginalis_WP_009994914.1 or HMPREF9231_0450
   Note: Included by getKEGGModelForOrganism (without HMMs)

10. phosphoenolpyruvate 3 phosphoshikimate 5 O 1 carboxyvinyl transferase (R03460), EC 2.5.1.19
   Phosphoenolpyruvate + Shikimate 3 phosphate <-> Orthophosphate + 5 O 1 Carboxyvinyl 3 phosphoshikimate  (system)
   Genes: Gvaginalis_WP_009994802.1 or HMPREF9231_0977
   Note: Included by getKEGGModelForOrganism (without HMMs)

11. 5 O 1 Carboxyvinyl 3 phosphoshikimate phosphate lyase chorismate forming (R01714), EC 4.2.3.5
   5 O 1 Carboxyvinyl 3 phosphoshikimate <-> Orthophosphate + Chorismate  (system)
   Genes: Gvaginalis_WP_048653131.1 or HMPREF9231_0449
   Note: Included by getKEGGModelForOrganism (without HMMs)

12. Chorismate_pyruvatemutase (R01715_EXP_1), EC 5.4.99.5
   Chorismate <-> Prephenate  (system)
   Genes: Gvaginalis_WP_009994882.1 or HMPREF9231_0415 or HMPREF9231_1339
   Note: Included by getKEGGModelForOrganism (without HMMs)